Phosphatidylcholine Biosynthesis PC(22:6(4Z,7Z,10Z,13Z,16Z,19Z)/22:4(7Z,10Z,13Z,16Z)) (SMP0131306, PW132974)

Organism: Mus musculus
Category: Metabolite Pathway / Metabolic
Propagated by homology from PW015863

Description:
Phosphatidylcholines (PC) are a class of phospholipids that incorporate a phosphocholine headgroup into a diacylglycerol backbone. They are the most abundant phospholipid in eukaryotic cell membranes and has both structural and signalling roles. In eukaryotes, there exist two phosphatidylcholine biosynthesis pathways: the Kennedy pathway and the methylation pathway. The Kennedy pathway begins with the direct phosphorylation of free choline into phosphocholine followed by conversion into CDP-choline and subsequently phosphatidylcholine. It is the major synthesis route in animals. The methylation pathway involves the 3 successive methylations of phosphatidylethanolamine to form phosphatidylcholine. The first reaction of the Kennedy pathway involves the cytosol-localized enzyme choline/ethanolamine kinase catalyzing the conversion of choline into phosphocholine. Second, choline-phosphate cytidylyltransferase, localized to the endoplasmic reticulum membrane, catalyzes the conversion of phosphocholine to CDP-choline. Last, choline/ethanolaminephosphotransferase catalyzes phosphatidylcholine biosynthesis from CDP-choline. It requires either magnesium or manganese ions as cofactors. A parallel Kennedy pathway forms phosphatidylethanolamine from ethanolamine - the only difference being a different enzyme, ethanolamine-phosphate cytidylyltransferase, catalyzing the second step. Phosphatidylethanolamine is also synthesized from phosphatidylserine in the mitochondrial membrane by phosphatidylserine decarboxylase. Phosphatidylethanolamine funnels into the methylation pathway in which phosphatidylethanolamine N-methyltransferase (PEMT) then catalyzes three sequential N-methylation steps to convert phosphatidylethanolamine to phosphatidylcholine. PEMT uses S-adenosyl-L-methionine as a methyl donor.

Proteins:
Ethanolamine-phosphate cytidylyltransferase (Pcyt2, Q922E4); Phosphatidylethanolamine N-methyltransferase (Pemt, Q61907); Phosphatidylethanolamine N-methyltransferase (Pemt, Q8R0I1); Choline-phosphate cytidylyltransferase; Choline/ethanolamine kinase; Choline/EthanolaminePhosphoTransferase

Genes in the diagram:
Chka, Cept1

Metabolites:
Adenosine diphosphate; Adenosine triphosphate; Carbon dioxide; CDP-Choline; CDP-ethanolamine; Choline; Cytidine monophosphate; Cytidine triphosphate; DG(22:6(4Z,7Z,10Z,13Z,16Z,19Z)/22:4(7Z,10Z,13Z,16Z)/0:0); Ethanolamine; Hydrogen Ion; O-Phosphoethanolamine; PC(22:6(4Z,7Z,10Z,13Z,16Z,19Z)/22:4(7Z,10Z,13Z,16Z)); PE(22:6(4Z,7Z,10Z,13Z,16Z,19Z)/22:4(7Z,10Z,13Z,16Z)); PE-NMe(22:6(4Z,7Z,10Z,13Z,16Z,19Z)/22:4(7Z,10Z,13Z,16Z)); PE-NMe2(22:6(4Z,7Z,10Z,13Z,16Z,19Z)/22:4(7Z,10Z,13Z,16Z)); Phosphorylcholine; PS(22:6(4Z,7Z,10Z,13Z,16Z,19Z)/22:4(7Z,10Z,13Z,16Z)); Pyrophosphate; S-Adenosylhomocysteine; S-Adenosylmethionine

Reactions among these elements:
1. Ethanolamine + Adenosine triphosphate => O-Phosphoethanolamine + Adenosine diphosphate + Hydrogen Ion; enzyme: Choline/ethanolamine kinase (Chka)
2. Cytidine triphosphate + O-Phosphoethanolamine => Pyrophosphate + CDP-ethanolamine; enzyme: Ethanolamine-phosphate cytidylyltransferase (Pcyt2)
3. CDP-ethanolamine + DG(22:6(4Z,7Z,10Z,13Z,16Z,19Z)/22:4(7Z,10Z,13Z,16Z)/0:0) => Cytidine monophosphate + PE(22:6(4Z,7Z,10Z,13Z,16Z,19Z)/22:4(7Z,10Z,13Z,16Z)); enzyme: Choline/ethanolaminephosphotransferase
4. S-Adenosylmethionine + PE(22:6(4Z,7Z,10Z,13Z,16Z,19Z)/22:4(7Z,10Z,13Z,16Z)) => S-Adenosylhomocysteine + PE-NMe(22:6(4Z,7Z,10Z,13Z,16Z,19Z)/22:4(7Z,10Z,13Z,16Z)); enzyme: Phosphatidylethanolamine N-methyltransferase
5. PE-NMe(22:6(4Z,7Z,10Z,13Z,16Z,19Z)/22:4(7Z,10Z,13Z,16Z)) + S-Adenosylmethionine => PE-NMe2(22:6(4Z,7Z,10Z,13Z,16Z,19Z)/22:4(7Z,10Z,13Z,16Z)) + S-Adenosylhomocysteine; enzyme: Phosphatidylethanolamine N-methyltransferase
6. S-Adenosylmethionine + PE-NMe2(22:6(4Z,7Z,10Z,13Z,16Z,19Z)/22:4(7Z,10Z,13Z,16Z)) => S-Adenosylhomocysteine + PC(22:6(4Z,7Z,10Z,13Z,16Z,19Z)/22:4(7Z,10Z,13Z,16Z)); enzyme: Phosphatidylethanolamine N-methyltransferase
7. Choline + Adenosine triphosphate => Phosphorylcholine + Adenosine diphosphate; enzyme: Choline/ethanolamine kinase (Chka)
8. Phosphorylcholine + Cytidine triphosphate + Hydrogen Ion => CDP-Choline + Pyrophosphate; enzyme: Choline-phosphate cytidylyltransferase (Pcyt1a)
9. CDP-Choline + DG(22:6(4Z,7Z,10Z,13Z,16Z,19Z)/22:4(7Z,10Z,13Z,16Z)/0:0) => Cytidine monophosphate + Hydrogen Ion + PC(22:6(4Z,7Z,10Z,13Z,16Z,19Z)/22:4(7Z,10Z,13Z,16Z)); enzyme: Choline/ethanolaminephosphotransferase
10. PS(22:6(4Z,7Z,10Z,13Z,16Z,19Z)/22:4(7Z,10Z,13Z,16Z)) => PE(22:6(4Z,7Z,10Z,13Z,16Z,19Z)/22:4(7Z,10Z,13Z,16Z)) + Carbon dioxide; enzyme: Phosphatidylserine decarboxylase

References:
PMID 8307580, PMID 7918629, PMID 9148929, PMID 15489334, PMID 21183079, PMID 9714798, PMID 10706593, PMID 19468303